One subsystem of Path2Models BMID000000141314, a genome-scale metabolic model of Vibrio cholerae serotype O1 (strain M66-2): 1 reaction and 1 gene.
The model assigns no subsystems; reactions are grouped by the KEGG pathway of their KEGG reaction, so a group may be only a fragment of its pathway. Arrows are two-way because the pipeline did not curate directions.

1. dTDPglucose 4,6-hydro-lyase, EC 4.2.1.46
   H2O + dTDP-4-dehydro-6-deoxy-alpha-D-glucose ⇌ dTDP-alpha-D-glucose  (intracellular)
   Genes: MetaCyc_GJAW_3502_MONOMER

Subsystem: Biosynthesis of vancomycin group antibiotics